One subsystem of AGORA2 Bacillus cereus AH1134, a genome-scale metabolic model of Bacillus cereus AH1134, version 2.01: 38 reactions and 76 genes.

1. 2-Hydroxy-3-keto-5-methylthiopentenyl-1-phosphate isomerase, EC 5.3.2.5
   2-Hydroxy-3-keto-5-methylthiopentenyl-1-phosphate → 2,3-diketo-5-methylthio-1-phosphopentane  (cytosol)
   Genes: WP_000014192.1 or BCAH1134_RS18710
   MetaNetX MNXR20759

2. Acireductone Synthase (Homo Sapiens)
   2,3-diketo-5-methylthio-1-phosphopentane + H2O → 1,2-Dihydroxy-5-(Methylthio)Pent-1-En-3-One + H+ + phosphate  (cytosol)
   Genes: WP_000027457.1 or BCAH1134_RS18715
   MetaNetX MNXR71471

3. Acireductone Dixoygenase 1 (Homo Sapiens)
   1,2-Dihydroxy-5-(Methylthio)Pent-1-En-3-One + O2 → 2-keto-4-methylthiobutyrate + Formate + H+  (cytosol)
   Genes: BCAH1134_RS18725
   MetaNetX MNXR81721

4. 2-keto-4-methylthiobutyrate transamination, EC 2.6.1.5, 2.6.1.57
   2-keto-4-methylthiobutyrate + L-glutamate → 2-Oxoglutarate + L-methionine  (cytosol)
   Genes: BCAH1134_RS18705
   KEGG R07396; MetaNetX MNXR95923

5. Methionine Adenosyltransferase, EC 2.5.1.6
   ATP + H2O + L-methionine → S-Adenosyl-L-methionine + phosphate + Diphosphate  (cytosol)
   Genes: BCAH1134_RS12075
   Rhea 21083; KEGG R00177; MetaNetX MNXR101407

6. Methyltransferase, EC 2.1.1.-
   5 Methyltetrahydropteroyltri L glutamate + S-Adenosyl-L-homocysteine + H+ ⇌ S-Adenosyl-L-methionine + Tetrahydropteroyltri L glutamate  (cytosol)
   Genes: BCAH1134_RS18535
   MetaNetX MNXR29256

7. S-Adenosyl-L-methionine DNA cytosine-5--methyltransferase
   S-Adenosyl-L-methionine + DNA cytosine → S-Adenosyl-L-homocysteine + DNA 5-methylcytosine + H+  (cytosol)
   Genes: BCAH1134_RS10135
   MetaNetX MNXR59724

8. Adenosylhomocysteinase, EC 3.3.1.1
   S-Adenosyl-L-homocysteine + H2O ⇌ Adenosine + L-homocysteine  (cytosol)
   Genes: WP_000184431.1 or WP_000806320.1 or WP_001007253.1 or WP_000709542.1 or BCAH1134_RS22025 or WP_000798713.1 or BCAH1134_RS17180 or BCAH1134_RS22020 or WP_000844910.1 or BCAH1134_RS00125 or WP_000816766.1
   MetaNetX MNXR578

9. O-Acetyl-L-homoserine acetate-lyase, EC 2.5.1.49
   O-Acetyl-L-homoserine + Reduced thioredoxin + thiosulfate(2-) ⇌ Acetate + H+ + L-homocysteine + Sulfite + Oxidized thioredoxin  (cytosol)
   Genes: BCAH1134_RS19855 or BCAH1134_RS15165
   MetaNetX MNXR93985

10. cysteine synthase (Thiosulfate), EC 2.5.1.47
   O-Acetyl-L-serine + Reduced thioredoxin + thiosulfate(2-) ⇌ Acetate + L-cysteine + H+ + Sulfite + Oxidized thioredoxin  (cytosol)
   Genes: BCAH1134_RS26590 or WP_001103881.1 or BCAH1134_RS22105 or BCAH1134_RS16290 or WP_000172774.1
   MetaNetX MNXR82091

11. Cysteine Desulfhydrase, EC 4.4.1.1
   L-cysteine + H2O → Hydrogen sulfide + Ammonium + Pyruvate  (cytosol)
   Genes: BCAH1134_RS10120 or (WP_001175818.1 or BCAH1134_RS12780 or BCAH1134_RS19860)
   MetaNetX MNXR82085

12. O-acetylhomoserine (thiol)-lyase, EC 2.5.1.49
   O-Acetyl-L-homoserine + Hydrogen sulfide → Acetate + H+ + L-homocysteine  (cytosol)
   Genes: 405533.4.3013.peg
   MetaNetX MNXR30666

13. Cystathionine Beta-Synthase, EC 4.2.1.22
   L-homocysteine + L-serine → L-cystathionine + H2O  (cytosol)
   Genes: 405533.4.2017_8.peg or 405533.4.3241_5.peg or 405533.4.5313_5.peg
   Rhea 10115; KEGG R01290; MetaNetX MNXR97019

14. Cystathionine G-Lyase, EC 4.4.1.1
   L-cystathionine + H2O → 2-Oxobutanoate + L-cysteine + Ammonium  (cytosol)
   Genes: BCAH1134_RS10120
   Rhea 14008; KEGG R01001; MetaNetX MNXR97012

15. O-Acetyl-L-homoserine succinate-lyase (adding cysteine), EC 2.5.1.48
   O-Acetyl-L-homoserine + L-cysteine → Acetate + L-cystathionine + H+  (cytosol)
   Genes: 405533.4.3955.peg
   MetaNetX MNXR79604

16. cystathionine b-lyase, EC 4.4.1.8
   L-cystathionine + H2O → L-homocysteine + Ammonium + Pyruvate  (cytosol)
   Genes: 405533.4.3956_18.peg
   MetaNetX MNXR93712

17. Methionine Synthase, EC 2.1.1.13
   5-Methyltetrahydrofolate + L-homocysteine → H+ + L-methionine + 5,6,7,8-Tetrahydrofolate  (cytosol)
   Genes: 405533.4.3953.peg
   Rhea 11175; KEGG R00946; MetaNetX MNXR101481

18. methionine g lyase, EC 4.4.1.11
   H2O + L-methionine → 2-Oxobutanoate + Methanethiol + Ammonium  (cytosol)
   Genes: WP_001046603.1
   MetaNetX MNXR83302

19. L-methionine methanethiol-lyase
   L-methionine ⇌ 2-Aminobut-2-enoate + Methanethiol  (cytosol)
   Genes: WP_001046603.1

20. L-methionine-S-oxide reductase, reversible, EC 1.8.4.13, 1.8.4.14
   L-Methionine Sulfoxide + Reduced thioredoxin ⇌ H2O + L-methionine + Oxidized thioredoxin  (cytosol)
   Genes: BCAH1134_RS15315 or BCAH1134_RS16235
   MetaNetX MNXR83306

21. 5 methyltetrahydropteroyltriglutamate homocysteine S methyltransferase, EC 2.1.1.14
   5 Methyltetrahydropteroyltri L glutamate + L-homocysteine → L-methionine + Tetrahydropteroyltri L glutamate  (cytosol)
   Genes: 405533.4.3693_18.peg
   MetaNetX MNXR7613

22. 3-sulfolactate bisulfite-lyase
   3-Sulfolactate ⇌ H+ + Pyruvate + Sulfite  (cytosol)
   Genes: BCAH1134_RS08825 or BCAH1134_RS02535 or BCAH1134_RS14200 or WP_000581467.1 or WP_000610162.1

23. 3-Mercaptopyruvate:Cyanide Sulfurtransferase, EC 2.8.1.2
   3-mercaptopyruvate + Sulfite → Pyruvate + thiosulfate(2-)  (cytosol)
   Genes: BCAH1134_RS19120
   Rhea 21743; KEGG R03105

24. O-succinylhomoserine lyase reversible, EC 4.2.99.9
   L-cysteine + O-Succinyl-L-homoserine ⇌ L-cystathionine + H+ + Succinate  (cytosol)
   Genes: WP_000103889.1 or WP_000122301.1 or WP_001201908.1 or BCAH1134_RS19855
   MetaNetX MNXR15065

25. cysteine synthase, EC 2.5.1.47
   O-Acetyl-L-serine + Hydrogen sulfide → Acetate + L-cysteine + H+  (cytosol)
   Genes: 405533.4.2017_8.peg or 405533.4.3241_5.peg or 405533.4.5313_5.peg
   MetaNetX MNXR30965

26. O-succinylhomoserine lyase (H2S), irreversible, EC 4.2.99.9
   Hydrogen sulfide + O-Succinyl-L-homoserine → H+ + L-homocysteine + Succinate  (cytosol)
   Genes: BCAH1134_RS15165
   MetaNetX MNXR32404

27. S-adenosylhomocysteine nucleosidase reversible, EC 3.2.2.9
   S-Adenosyl-L-homocysteine + H2O ⇌ Adenine + S-Ribosyl-L-homocysteine  (cytosol)
   Genes: (WP_000859284.1 or BCAH1134_RS20120 or BCAH1134_RS22440 or BCAH1134_RS10130 or WP_001987381.1 or BCAH1134_RS22445) and (BCAH1134_RS22445 or BCAH1134_RS10130 or BCAH1134_RS22440 or BCAH1134_RS20120)
   MetaNetX MNXR579

28. S-ribosylhomocysteine cleavage enzyme, EC 4.4.1.21
   S-Ribosyl-L-homocysteine → 4,5-dihydroxy-2,3-pentanedione + L-homocysteine  (cytosol)
   Genes: WP_001141371.1 or BCAH1134_RS12210
   MetaNetX MNXR4623

29. S-adenosyl-L-methionine:(S)-corytuberine N-methyltransferase
   S-Adenosyl-L-methionine + (S)-Corytuberine ⇌ S-Adenosyl-L-homocysteine + Magnoflorine  (cytosol)
   Genes: WP_000444386.1 or BCAH1134_RS04520

30. S-adenosyl-L-methionine:S-adenosyl-L-methionine 3-amino-3-carboxypropyltransferase
   3 S-Adenosyl-L-methionine ⇌ 3 5-Methylthioadenosine + 4 H+ + Nicotianamine  (cytosol)
   Genes: BCAH1134_RS16290 or WP_000172774.1 or BCAH1134_RS26590 or WP_001103881.1 or BCAH1134_RS22105

31. homoserine O-trans-acetylase, EC 2.3.1.31
   Acetyl-CoA + L-homoserine ⇌ O-Acetyl-L-homoserine + CoA  (cytosol)
   Genes: 405533.4.2375.peg
   MetaNetX MNXR3046

32. homoserine O-succinyltransferase, EC 2.3.1.46
   L-homoserine + Succinyl-CoA → CoA + O-Succinyl-L-homoserine  (cytosol)
   Genes: 405533.4.3012.peg
   MetaNetX MNXR3051

33. O-succinylhomoserine lyase (elimination)
   H2O + O-Succinyl-L-homoserine → 2-Oxobutanoate + H+ + Ammonium + Succinate  (cytosol)
   Genes: WP_001201908.1 or WP_000122301.1 or WP_000103889.1 or BCAH1134_RS19855

34. 3-Mercaptolactate:NAD+ Oxidoreductase, EC 1.1.1.27
   3-Mercaptolactate + NAD+ ⇌ H+ + 3-mercaptopyruvate + NADH  (cytosol)
   Genes: WP_000820652.1 or WP_000715321.1 or BCAH1134_RS12590 or BCAH1134_RS13260 or WP_000715339.1 or BCAH1134_RS15860
   MetaNetX MNXR69411

35. 3-Mercaptopyruvate Sulfurtransferase, EC 2.8.1.2
   hydrogen cyanide + 3-mercaptopyruvate → H+ + Pyruvate + thiocyanate  (cytosol)
   Genes: BCAH1134_RS19120
   KEGG R03106; MetaNetX MNXR101422

36. RE3009C
   Phosphoadenosine phosphosulfate + Reduced thioredoxin → 2 H+ + adenosine 3,5-bismonophosphate(4-) + Sulfite + Oxidized thioredoxin  (cytosol)
   Genes: BCAH1134_RS05545 and BCAH1134_RS05545
   MetaNetX MNXR83571

37. Serine acetyltransferase (EC 2.3.1.30)
   Acetyl-CoA + L-serine → O-Acetyl-L-serine + CoA  (cytosol)
   Genes: 405533.4.3669_3.peg or 405533.4.4873_1.peg
   MetaNetX MNXR4808

38. L-Serine Ammonia-Lyase Ec:4.3.1.17
   L-serine → Ammonium + Pyruvate  (cytosol)
   Genes: (BCAH1134_RS19235 or BCAH1134_RS20350) and (BCAH1134_RS19230 or BCAH1134_RS20345)
   MetaNetX MNXR84190

Genes: BCAH1134_RS18535, WP_000184431.1, WP_000806320.1, WP_001007253.1, WP_000709542.1, BCAH1134_RS22025, WP_000798713.1, BCAH1134_RS17180, BCAH1134_RS22020, WP_000844910.1, BCAH1134_RS00125, WP_000816766.1, WP_000859284.1, BCAH1134_RS20120, BCAH1134_RS22440, BCAH1134_RS10130, WP_001987381.1, BCAH1134_RS22445, 405533.4.3013.peg, BCAH1134_RS19855, BCAH1134_RS15165, BCAH1134_RS10135, WP_000444386.1, BCAH1134_RS04520, BCAH1134_RS16290, WP_000172774.1, BCAH1134_RS26590, WP_001103881.1, BCAH1134_RS22105, BCAH1134_RS10120, WP_001175818.1, BCAH1134_RS12780, BCAH1134_RS19860, 405533.4.2017_8.peg, 405533.4.3241_5.peg, 405533.4.5313_5.peg, 405533.4.3956_18.peg, BCAH1134_RS18725, WP_000027457.1, BCAH1134_RS18715, WP_000014192.1, BCAH1134_RS18710, BCAH1134_RS19120, 405533.4.2375.peg, 405533.4.3012.peg, WP_000820652.1, WP_000715321.1, BCAH1134_RS12590, BCAH1134_RS13260, WP_000715339.1, BCAH1134_RS15860, BCAH1134_RS12075, 405533.4.3955.peg, WP_001046603.1, 405533.4.3953.peg, BCAH1134_RS15315, BCAH1134_RS16235, 405533.4.3693_18.peg, BCAH1134_RS05545, WP_001141371.1, BCAH1134_RS12210, 405533.4.3669_3.peg, 405533.4.4873_1.peg, WP_000103889.1, WP_000122301.1, WP_001201908.1, BCAH1134_RS08825, BCAH1134_RS02535, BCAH1134_RS14200, WP_000581467.1, WP_000610162.1, BCAH1134_RS18705, BCAH1134_RS19235, BCAH1134_RS20350, BCAH1134_RS19230, BCAH1134_RS20345

Subsystem: Methionine and cysteine metabolism